Model Exported from COBRA Toolbox (emilpaulitz/PCM): Lightreactions (part 15 of 52)
Organism: an organism or community that the file does not name
1629 reactions and 110 genes.

- 2 H2O, water [chloroplast] + 4 H+, proton [chloroplast] + 4 Photon [chloroplast] + 2 Plastoquinone-9 [chloroplast] + 0.0101535 prot_G00236 [chloroplast] + 0.00851752 prot_G00247 [chloroplast] + 0.0043989 prot_G00294 [chloroplast] + 0.00585607 prot_G00357 [chloroplast] + 0.00411388 prot_G00602 [chloroplast] + 0.00354605 prot_G00645 [chloroplast] + 0.00334461 prot_G00899 [chloroplast] + 0.00721216 prot_G00996 [chloroplast] + 0.0106338 prot_G01424 [chloroplast] + 0.0170967 prot_G01606 [chloroplast] + 0.0266649 prot_G01623 [chloroplast] + 0.0033811 prot_G01701 [chloroplast] + 0.0118793 prot_G01704 [chloroplast] + 0.0144323 prot_P56761 [chloroplast] + 0.00342562 prot_P56779 [chloroplast] + 0.00150243 prot_P56781 [chloroplast] + 0.0025454 prot_P56782 [chloroplast] + 0.00239724 prot_P56790 [chloroplast] + 0.00163125 prot_P60129 [chloroplast] + 0.00139477 prot_P61839 [chloroplast] + 0.00161446 prot_P62095 [chloroplast] + 0.00152104 prot_P62100 [chloroplast] + 0.00138054 prot_P62109 [chloroplast] + 0.00172321 prot_P62113 [chloroplast] -> O2, oxygen [chloroplast] + 4 H+, proton [thylakoidLumen] + 2 Plastoquinol-9 [chloroplast]. photosystem II (EC 1.10.3.9), encoded by ATSah_0_CG10040 and ATSah_0_CG10560 and ATSah_0_CG10890 and ATSah_0_CG11090 and ATSah_0_1G15510 and ATSah_0_1G42560 and ATSah_0_1G60130 and ATSah_0_1G70900 and ATSah_0_2G15380 and ATSah_0_2G30860 and ATSah_0_3G30240 and ATSah_0_4G29200 and ATSah_0_5G64760 and AtCg00070 and AtCg00080 and AtCg00220 and AtCg00270 and AtCg00300 and AtCg00550 and AtCg00560 and AtCg00570 and AtCg00580 and AtCg00690 and AtCg00700.
- 2 H2O, water [chloroplast] + 4 H+, proton [chloroplast] + 4 Photon [chloroplast] + 2 Plastoquinone-9 [chloroplast] + 0.0101535 prot_G00236 [chloroplast] + 0.00851752 prot_G00247 [chloroplast] + 0.0043989 prot_G00294 [chloroplast] + 0.00585607 prot_G00357 [chloroplast] + 0.00411388 prot_G00602 [chloroplast] + 0.00354605 prot_G00645 [chloroplast] + 0.00334461 prot_G00899 [chloroplast] + 0.00721216 prot_G00996 [chloroplast] + 0.0106338 prot_G01424 [chloroplast] + 0.0266649 prot_G01623 [chloroplast] + 0.0033811 prot_G01673 [chloroplast] + 0.0118793 prot_G01704 [chloroplast] + 0.0170967 prot_G01712 [chloroplast] + 0.0144323 prot_P56761 [chloroplast] + 0.00342562 prot_P56779 [chloroplast] + 0.00150243 prot_P56781 [chloroplast] + 0.0025454 prot_P56782 [chloroplast] + 0.00239724 prot_P56790 [chloroplast] + 0.00163125 prot_P60129 [chloroplast] + 0.00139477 prot_P61839 [chloroplast] + 0.00161446 prot_P62095 [chloroplast] + 0.00152104 prot_P62100 [chloroplast] + 0.00138054 prot_P62109 [chloroplast] + 0.00172321 prot_P62113 [chloroplast] -> O2, oxygen [chloroplast] + 4 H+, proton [thylakoidLumen] + 2 Plastoquinol-9 [chloroplast]. photosystem II (EC 1.10.3.9), encoded by ATSah_0_CG10040 and ATSah_0_CG10560 and ATSah_0_CG10880 and ATSah_0_CG11100 and ATSah_0_1G15510 and ATSah_0_1G42560 and ATSah_0_1G60130 and ATSah_0_1G70900 and ATSah_0_2G15380 and ATSah_0_2G30860 and ATSah_0_3G30240 and ATSah_0_4G29200 and ATSah_0_5G64760 and AtCg00070 and AtCg00080 and AtCg00220 and AtCg00270 and AtCg00300 and AtCg00550 and AtCg00560 and AtCg00570 and AtCg00580 and AtCg00690 and AtCg00700.
- 2 H2O, water [chloroplast] + 4 H+, proton [chloroplast] + 4 Photon [chloroplast] + 2 Plastoquinone-9 [chloroplast] + 0.0101535 prot_G00236 [chloroplast] + 0.00851752 prot_G00247 [chloroplast] + 0.0043989 prot_G00294 [chloroplast] + 0.00585607 prot_G00357 [chloroplast] + 0.00411388 prot_G00602 [chloroplast] + 0.00354605 prot_G00645 [chloroplast] + 0.00334461 prot_G00899 [chloroplast] + 0.00721216 prot_G00996 [chloroplast] + 0.0106338 prot_G01424 [chloroplast] + 0.0266649 prot_G01579 [chloroplast] + 0.0033811 prot_G01591 [chloroplast] + 0.0170967 prot_G01606 [chloroplast] + 0.0118793 prot_G01719 [chloroplast] + 0.0144323 prot_P56761 [chloroplast] + 0.00342562 prot_P56779 [chloroplast] + 0.00150243 prot_P56781 [chloroplast] + 0.0025454 prot_P56782 [chloroplast] + 0.00239724 prot_P56790 [chloroplast] + 0.00163125 prot_P60129 [chloroplast] + 0.00139477 prot_P61839 [chloroplast] + 0.00161446 prot_P62095 [chloroplast] + 0.00152104 prot_P62100 [chloroplast] + 0.00138054 prot_P62109 [chloroplast] + 0.00172321 prot_P62113 [chloroplast] -> O2, oxygen [chloroplast] + 4 H+, proton [thylakoidLumen] + 2 Plastoquinol-9 [chloroplast]. photosystem II (EC 1.10.3.9), encoded by ATSah_0_CG10480 and ATSah_0_CG10990 and ATSah_0_CG11090 and ATSah_0_CG11620 and ATSah_0_1G15510 and ATSah_0_1G42560 and ATSah_0_1G60130 and ATSah_0_1G70900 and ATSah_0_2G15380 and ATSah_0_2G30860 and ATSah_0_3G30240 and ATSah_0_4G29200 and ATSah_0_5G64760 and AtCg00070 and AtCg00080 and AtCg00220 and AtCg00270 and AtCg00300 and AtCg00550 and AtCg00560 and AtCg00570 and AtCg00580 and AtCg00690 and AtCg00700.
- 2 H2O, water [chloroplast] + 4 H+, proton [chloroplast] + 4 Photon [chloroplast] + 2 Plastoquinone-9 [chloroplast] + 0.0101535 prot_G00236 [chloroplast] + 0.00851752 prot_G00247 [chloroplast] + 0.0043989 prot_G00294 [chloroplast] + 0.00585607 prot_G00357 [chloroplast] + 0.00411388 prot_G00602 [chloroplast] + 0.00354605 prot_G00645 [chloroplast] + 0.00334461 prot_G00899 [chloroplast] + 0.00721216 prot_G00996 [chloroplast] + 0.0106338 prot_G01424 [chloroplast] + 0.0170967 prot_G01637 [chloroplast] + 0.0033811 prot_G01701 [chloroplast] + 0.0118793 prot_G01704 [chloroplast] + 0.0266649 prot_G01737 [chloroplast] + 0.0144323 prot_P56761 [chloroplast] + 0.00342562 prot_P56779 [chloroplast] + 0.00150243 prot_P56781 [chloroplast] + 0.0025454 prot_P56782 [chloroplast] + 0.00239724 prot_P56790 [chloroplast] + 0.00163125 prot_P60129 [chloroplast] + 0.00139477 prot_P61839 [chloroplast] + 0.00161446 prot_P62095 [chloroplast] + 0.00152104 prot_P62100 [chloroplast] + 0.00138054 prot_P62109 [chloroplast] + 0.00172321 prot_P62113 [chloroplast] -> O2, oxygen [chloroplast] + 4 H+, proton [thylakoidLumen] + 2 Plastoquinol-9 [chloroplast]. photosystem II (EC 1.10.3.9), encoded by ATSah_0_CG10040 and ATSah_0_CG10660 and ATSah_0_CG10890 and ATSah_0_CG10980 and ATSah_0_1G15510 and ATSah_0_1G42560 and ATSah_0_1G60130 and ATSah_0_1G70900 and ATSah_0_2G15380 and ATSah_0_2G30860 and ATSah_0_3G30240 and ATSah_0_4G29200 and ATSah_0_5G64760 and AtCg00070 and AtCg00080 and AtCg00220 and AtCg00270 and AtCg00300 and AtCg00550 and AtCg00560 and AtCg00570 and AtCg00580 and AtCg00690 and AtCg00700.
- 2 H2O, water [chloroplast] + 4 H+, proton [chloroplast] + 4 Photon [chloroplast] + 2 Plastoquinone-9 [chloroplast] + 0.0101535 prot_G00236 [chloroplast] + 0.00851752 prot_G00247 [chloroplast] + 0.0043989 prot_G00294 [chloroplast] + 0.00585607 prot_G00357 [chloroplast] + 0.00411388 prot_G00602 [chloroplast] + 0.00354605 prot_G00645 [chloroplast] + 0.00334461 prot_G00899 [chloroplast] + 0.00721216 prot_G00996 [chloroplast] + 0.0106338 prot_G01424 [chloroplast] + 0.0033811 prot_G01591 [chloroplast] + 0.0118793 prot_G01704 [chloroplast] + 0.0170967 prot_G01712 [chloroplast] + 0.0266649 prot_G01737 [chloroplast] + 0.0144323 prot_P56761 [chloroplast] + 0.00342562 prot_P56779 [chloroplast] + 0.00150243 prot_P56781 [chloroplast] + 0.0025454 prot_P56782 [chloroplast] + 0.00239724 prot_P56790 [chloroplast] + 0.00163125 prot_P60129 [chloroplast] + 0.00139477 prot_P61839 [chloroplast] + 0.00161446 prot_P62095 [chloroplast] + 0.00152104 prot_P62100 [chloroplast] + 0.00138054 prot_P62109 [chloroplast] + 0.00172321 prot_P62113 [chloroplast] -> O2, oxygen [chloroplast] + 4 H+, proton [thylakoidLumen] + 2 Plastoquinol-9 [chloroplast]. photosystem II (EC 1.10.3.9), encoded by ATSah_0_CG10040 and ATSah_0_CG10660 and ATSah_0_CG10880 and ATSah_0_CG10990 and ATSah_0_1G15510 and ATSah_0_1G42560 and ATSah_0_1G60130 and ATSah_0_1G70900 and ATSah_0_2G15380 and ATSah_0_2G30860 and ATSah_0_3G30240 and ATSah_0_4G29200 and ATSah_0_5G64760 and AtCg00070 and AtCg00080 and AtCg00220 and AtCg00270 and AtCg00300 and AtCg00550 and AtCg00560 and AtCg00570 and AtCg00580 and AtCg00690 and AtCg00700.
- 2 H2O, water [chloroplast] + 4 H+, proton [chloroplast] + 4 Photon [chloroplast] + 2 Plastoquinone-9 [chloroplast] + 0.0101535 prot_G00236 [chloroplast] + 0.00851752 prot_G00247 [chloroplast] + 0.0043989 prot_G00294 [chloroplast] + 0.00585607 prot_G00357 [chloroplast] + 0.00411388 prot_G00602 [chloroplast] + 0.00354605 prot_G00645 [chloroplast] + 0.00334461 prot_G00899 [chloroplast] + 0.00721216 prot_G00996 [chloroplast] + 0.0106338 prot_G01424 [chloroplast] + 0.0033811 prot_G01591 [chloroplast] + 0.0266649 prot_G01623 [chloroplast] + 0.0170967 prot_G01637 [chloroplast] + 0.0118793 prot_G01704 [chloroplast] + 0.0144323 prot_P56761 [chloroplast] + 0.00342562 prot_P56779 [chloroplast] + 0.00150243 prot_P56781 [chloroplast] + 0.0025454 prot_P56782 [chloroplast] + 0.00239724 prot_P56790 [chloroplast] + 0.00163125 prot_P60129 [chloroplast] + 0.00139477 prot_P61839 [chloroplast] + 0.00161446 prot_P62095 [chloroplast] + 0.00152104 prot_P62100 [chloroplast] + 0.00138054 prot_P62109 [chloroplast] + 0.00172321 prot_P62113 [chloroplast] -> O2, oxygen [chloroplast] + 4 H+, proton [thylakoidLumen] + 2 Plastoquinol-9 [chloroplast]. photosystem II (EC 1.10.3.9), encoded by ATSah_0_CG10040 and ATSah_0_CG10560 and ATSah_0_CG10980 and ATSah_0_CG10990 and ATSah_0_1G15510 and ATSah_0_1G42560 and ATSah_0_1G60130 and ATSah_0_1G70900 and ATSah_0_2G15380 and ATSah_0_2G30860 and ATSah_0_3G30240 and ATSah_0_4G29200 and ATSah_0_5G64760 and AtCg00070 and AtCg00080 and AtCg00220 and AtCg00270 and AtCg00300 and AtCg00550 and AtCg00560 and AtCg00570 and AtCg00580 and AtCg00690 and AtCg00700.
- 2 H2O, water [chloroplast] + 4 H+, proton [chloroplast] + 4 Photon [chloroplast] + 2 Plastoquinone-9 [chloroplast] + 0.0101535 prot_G00236 [chloroplast] + 0.00851752 prot_G00247 [chloroplast] + 0.0043989 prot_G00294 [chloroplast] + 0.00585607 prot_G00357 [chloroplast] + 0.00411388 prot_G00602 [chloroplast] + 0.00354605 prot_G00645 [chloroplast] + 0.00334461 prot_G00899 [chloroplast] + 0.00721216 prot_G00996 [chloroplast] + 0.0106338 prot_G01424 [chloroplast] + 0.0170967 prot_G01606 [chloroplast] + 0.0118793 prot_G01662 [chloroplast] + 0.0033811 prot_G01673 [chloroplast] + 0.0266649 prot_G01748 [chloroplast] + 0.0144323 prot_P56761 [chloroplast] + 0.00342562 prot_P56779 [chloroplast] + 0.00150243 prot_P56781 [chloroplast] + 0.0025454 prot_P56782 [chloroplast] + 0.00239724 prot_P56790 [chloroplast] + 0.00163125 prot_P60129 [chloroplast] + 0.00139477 prot_P61839 [chloroplast] + 0.00161446 prot_P62095 [chloroplast] + 0.00152104 prot_P62100 [chloroplast] + 0.00138054 prot_P62109 [chloroplast] + 0.00172321 prot_P62113 [chloroplast] -> O2, oxygen [chloroplast] + 4 H+, proton [thylakoidLumen] + 2 Plastoquinol-9 [chloroplast]. photosystem II (EC 1.10.3.9), encoded by ATSah_0_CG10150 and ATSah_0_CG10210 and ATSah_0_CG11090 and ATSah_0_CG11100 and ATSah_0_1G15510 and ATSah_0_1G42560 and ATSah_0_1G60130 and ATSah_0_1G70900 and ATSah_0_2G15380 and ATSah_0_2G30860 and ATSah_0_3G30240 and ATSah_0_4G29200 and ATSah_0_5G64760 and AtCg00070 and AtCg00080 and AtCg00220 and AtCg00270 and AtCg00300 and AtCg00550 and AtCg00560 and AtCg00570 and AtCg00580 and AtCg00690 and AtCg00700.
- 2 H2O, water [chloroplast] + 4 H+, proton [chloroplast] + 4 Photon [chloroplast] + 2 Plastoquinone-9 [chloroplast] + 0.0101535 prot_G00236 [chloroplast] + 0.00851752 prot_G00247 [chloroplast] + 0.0043989 prot_G00294 [chloroplast] + 0.00585607 prot_G00357 [chloroplast] + 0.00411388 prot_G00602 [chloroplast] + 0.00354605 prot_G00645 [chloroplast] + 0.00334461 prot_G00899 [chloroplast] + 0.00721216 prot_G00996 [chloroplast] + 0.0106338 prot_G01424 [chloroplast] + 0.0118793 prot_G01662 [chloroplast] + 0.0033811 prot_G01701 [chloroplast] + 0.0170967 prot_G01712 [chloroplast] + 0.0266649 prot_G01722 [chloroplast] + 0.0144323 prot_P56761 [chloroplast] + 0.00342562 prot_P56779 [chloroplast] + 0.00150243 prot_P56781 [chloroplast] + 0.0025454 prot_P56782 [chloroplast] + 0.00239724 prot_P56790 [chloroplast] + 0.00163125 prot_P60129 [chloroplast] + 0.00139477 prot_P61839 [chloroplast] + 0.00161446 prot_P62095 [chloroplast] + 0.00152104 prot_P62100 [chloroplast] + 0.00138054 prot_P62109 [chloroplast] + 0.00172321 prot_P62113 [chloroplast] -> O2, oxygen [chloroplast] + 4 H+, proton [thylakoidLumen] + 2 Plastoquinol-9 [chloroplast]. photosystem II (EC 1.10.3.9), encoded by ATSah_0_CG10150 and ATSah_0_CG10620 and ATSah_0_CG10880 and ATSah_0_CG10890 and ATSah_0_1G15510 and ATSah_0_1G42560 and ATSah_0_1G60130 and ATSah_0_1G70900 and ATSah_0_2G15380 and ATSah_0_2G30860 and ATSah_0_3G30240 and ATSah_0_4G29200 and ATSah_0_5G64760 and AtCg00070 and AtCg00080 and AtCg00220 and AtCg00270 and AtCg00300 and AtCg00550 and AtCg00560 and AtCg00570 and AtCg00580 and AtCg00690 and AtCg00700.
- 2 H2O, water [chloroplast] + 4 H+, proton [chloroplast] + 4 Photon [chloroplast] + 2 Plastoquinone-9 [chloroplast] + 0.0101535 prot_G00236 [chloroplast] + 0.00851752 prot_G00247 [chloroplast] + 0.0043989 prot_G00294 [chloroplast] + 0.00585607 prot_G00357 [chloroplast] + 0.00411388 prot_G00602 [chloroplast] + 0.00354605 prot_G00645 [chloroplast] + 0.00334461 prot_G00899 [chloroplast] + 0.00721216 prot_G00996 [chloroplast] + 0.0106338 prot_G01424 [chloroplast] + 0.0170967 prot_G01606 [chloroplast] + 0.0115563 prot_G01681 [chloroplast] + 0.0033811 prot_G01701 [chloroplast] + 0.0266649 prot_G01748 [chloroplast] + 0.0144323 prot_P56761 [chloroplast] + 0.00342562 prot_P56779 [chloroplast] + 0.00150243 prot_P56781 [chloroplast] + 0.0025454 prot_P56782 [chloroplast] + 0.00239724 prot_P56790 [chloroplast] + 0.00163125 prot_P60129 [chloroplast] + 0.00139477 prot_P61839 [chloroplast] + 0.00161446 prot_P62095 [chloroplast] + 0.00152104 prot_P62100 [chloroplast] + 0.00138054 prot_P62109 [chloroplast] + 0.00172321 prot_P62113 [chloroplast] -> O2, oxygen [chloroplast] + 4 H+, proton [thylakoidLumen] + 2 Plastoquinol-9 [chloroplast]. photosystem II (EC 1.10.3.9), encoded by ATSah_0_CG10210 and ATSah_0_CG10340 and ATSah_0_CG10890 and ATSah_0_CG11090 and ATSah_0_1G15510 and ATSah_0_1G42560 and ATSah_0_1G60130 and ATSah_0_1G70900 and ATSah_0_2G15380 and ATSah_0_2G30860 and ATSah_0_3G30240 and ATSah_0_4G29200 and ATSah_0_5G64760 and AtCg00070 and AtCg00080 and AtCg00220 and AtCg00270 and AtCg00300 and AtCg00550 and AtCg00560 and AtCg00570 and AtCg00580 and AtCg00690 and AtCg00700.
- 2 H2O, water [chloroplast] + 4 H+, proton [chloroplast] + 4 Photon [chloroplast] + 2 Plastoquinone-9 [chloroplast] + 0.0101535 prot_G00236 [chloroplast] + 0.00851752 prot_G00247 [chloroplast] + 0.0043989 prot_G00294 [chloroplast] + 0.00585607 prot_G00357 [chloroplast] + 0.00411388 prot_G00602 [chloroplast] + 0.00354605 prot_G00645 [chloroplast] + 0.00334461 prot_G00899 [chloroplast] + 0.00721216 prot_G00996 [chloroplast] + 0.0106338 prot_G01424 [chloroplast] + 0.0033811 prot_G01673 [chloroplast] + 0.0115563 prot_G01681 [chloroplast] + 0.0170967 prot_G01712 [chloroplast] + 0.0266649 prot_G01748 [chloroplast] + 0.0144323 prot_P56761 [chloroplast] + 0.00342562 prot_P56779 [chloroplast] + 0.00150243 prot_P56781 [chloroplast] + 0.0025454 prot_P56782 [chloroplast] + 0.00239724 prot_P56790 [chloroplast] + 0.00163125 prot_P60129 [chloroplast] + 0.00139477 prot_P61839 [chloroplast] + 0.00161446 prot_P62095 [chloroplast] + 0.00152104 prot_P62100 [chloroplast] + 0.00138054 prot_P62109 [chloroplast] + 0.00172321 prot_P62113 [chloroplast] -> O2, oxygen [chloroplast] + 4 H+, proton [thylakoidLumen] + 2 Plastoquinol-9 [chloroplast]. photosystem II (EC 1.10.3.9), encoded by ATSah_0_CG10210 and ATSah_0_CG10340 and ATSah_0_CG10880 and ATSah_0_CG11100 and ATSah_0_1G15510 and ATSah_0_1G42560 and ATSah_0_1G60130 and ATSah_0_1G70900 and ATSah_0_2G15380 and ATSah_0_2G30860 and ATSah_0_3G30240 and ATSah_0_4G29200 and ATSah_0_5G64760 and AtCg00070 and AtCg00080 and AtCg00220 and AtCg00270 and AtCg00300 and AtCg00550 and AtCg00560 and AtCg00570 and AtCg00580 and AtCg00690 and AtCg00700.
- 2 H2O, water [chloroplast] + 4 H+, proton [chloroplast] + 4 Photon [chloroplast] + 2 Plastoquinone-9 [chloroplast] + 0.0101535 prot_G00236 [chloroplast] + 0.00851752 prot_G00247 [chloroplast] + 0.0043989 prot_G00294 [chloroplast] + 0.00585607 prot_G00357 [chloroplast] + 0.00411388 prot_G00602 [chloroplast] + 0.00354605 prot_G00645 [chloroplast] + 0.00334461 prot_G00899 [chloroplast] + 0.00721216 prot_G00996 [chloroplast] + 0.0106338 prot_G01424 [chloroplast] + 0.0170967 prot_G01637 [chloroplast] + 0.0033811 prot_G01701 [chloroplast] + 0.0118793 prot_G01704 [chloroplast] + 0.0266649 prot_G01722 [chloroplast] + 0.0144323 prot_P56761 [chloroplast] + 0.00342562 prot_P56779 [chloroplast] + 0.00150243 prot_P56781 [chloroplast] + 0.0025454 prot_P56782 [chloroplast] + 0.00239724 prot_P56790 [chloroplast] + 0.00163125 prot_P60129 [chloroplast] + 0.00139477 prot_P61839 [chloroplast] + 0.00161446 prot_P62095 [chloroplast] + 0.00152104 prot_P62100 [chloroplast] + 0.00138054 prot_P62109 [chloroplast] + 0.00172321 prot_P62113 [chloroplast] -> O2, oxygen [chloroplast] + 4 H+, proton [thylakoidLumen] + 2 Plastoquinol-9 [chloroplast]. photosystem II (EC 1.10.3.9), encoded by ATSah_0_CG10040 and ATSah_0_CG10620 and ATSah_0_CG10890 and ATSah_0_CG10980 and ATSah_0_1G15510 and ATSah_0_1G42560 and ATSah_0_1G60130 and ATSah_0_1G70900 and ATSah_0_2G15380 and ATSah_0_2G30860 and ATSah_0_3G30240 and ATSah_0_4G29200 and ATSah_0_5G64760 and AtCg00070 and AtCg00080 and AtCg00220 and AtCg00270 and AtCg00300 and AtCg00550 and AtCg00560 and AtCg00570 and AtCg00580 and AtCg00690 and AtCg00700.
- 2 H2O, water [chloroplast] + 4 H+, proton [chloroplast] + 4 Photon [chloroplast] + 2 Plastoquinone-9 [chloroplast] + 0.0101535 prot_G00236 [chloroplast] + 0.00851752 prot_G00247 [chloroplast] + 0.0043989 prot_G00294 [chloroplast] + 0.00585607 prot_G00357 [chloroplast] + 0.00411388 prot_G00602 [chloroplast] + 0.00354605 prot_G00645 [chloroplast] + 0.00334461 prot_G00899 [chloroplast] + 0.00721216 prot_G00996 [chloroplast] + 0.0106338 prot_G01424 [chloroplast] + 0.0033811 prot_G01591 [chloroplast] + 0.0118793 prot_G01704 [chloroplast] + 0.0170967 prot_G01712 [chloroplast] + 0.0266649 prot_G01722 [chloroplast] + 0.0144323 prot_P56761 [chloroplast] + 0.00342562 prot_P56779 [chloroplast] + 0.00150243 prot_P56781 [chloroplast] + 0.0025454 prot_P56782 [chloroplast] + 0.00239724 prot_P56790 [chloroplast] + 0.00163125 prot_P60129 [chloroplast] + 0.00139477 prot_P61839 [chloroplast] + 0.00161446 prot_P62095 [chloroplast] + 0.00152104 prot_P62100 [chloroplast] + 0.00138054 prot_P62109 [chloroplast] + 0.00172321 prot_P62113 [chloroplast] -> O2, oxygen [chloroplast] + 4 H+, proton [thylakoidLumen] + 2 Plastoquinol-9 [chloroplast]. photosystem II (EC 1.10.3.9), encoded by ATSah_0_CG10040 and ATSah_0_CG10620 and ATSah_0_CG10880 and ATSah_0_CG10990 and ATSah_0_1G15510 and ATSah_0_1G42560 and ATSah_0_1G60130 and ATSah_0_1G70900 and ATSah_0_2G15380 and ATSah_0_2G30860 and ATSah_0_3G30240 and ATSah_0_4G29200 and ATSah_0_5G64760 and AtCg00070 and AtCg00080 and AtCg00220 and AtCg00270 and AtCg00300 and AtCg00550 and AtCg00560 and AtCg00570 and AtCg00580 and AtCg00690 and AtCg00700.
- 2 H2O, water [chloroplast] + 4 H+, proton [chloroplast] + 4 Photon [chloroplast] + 2 Plastoquinone-9 [chloroplast] + 0.0101535 prot_G00236 [chloroplast] + 0.00851752 prot_G00247 [chloroplast] + 0.0043989 prot_G00294 [chloroplast] + 0.00585607 prot_G00357 [chloroplast] + 0.00411388 prot_G00602 [chloroplast] + 0.00354605 prot_G00645 [chloroplast] + 0.00334461 prot_G00899 [chloroplast] + 0.00721216 prot_G00996 [chloroplast] + 0.0106338 prot_G01424 [chloroplast] + 0.0033811 prot_G01591 [chloroplast] + 0.0170967 prot_G01637 [chloroplast] + 0.0115563 prot_G01681 [chloroplast] + 0.0266649 prot_G01748 [chloroplast] + 0.0144323 prot_P56761 [chloroplast] + 0.00342562 prot_P56779 [chloroplast] + 0.00150243 prot_P56781 [chloroplast] + 0.0025454 prot_P56782 [chloroplast] + 0.00239724 prot_P56790 [chloroplast] + 0.00163125 prot_P60129 [chloroplast] + 0.00139477 prot_P61839 [chloroplast] + 0.00161446 prot_P62095 [chloroplast] + 0.00152104 prot_P62100 [chloroplast] + 0.00138054 prot_P62109 [chloroplast] + 0.00172321 prot_P62113 [chloroplast] -> O2, oxygen [chloroplast] + 4 H+, proton [thylakoidLumen] + 2 Plastoquinol-9 [chloroplast]. photosystem II (EC 1.10.3.9), encoded by ATSah_0_CG10210 and ATSah_0_CG10340 and ATSah_0_CG10980 and ATSah_0_CG10990 and ATSah_0_1G15510 and ATSah_0_1G42560 and ATSah_0_1G60130 and ATSah_0_1G70900 and ATSah_0_2G15380 and ATSah_0_2G30860 and ATSah_0_3G30240 and ATSah_0_4G29200 and ATSah_0_5G64760 and AtCg00070 and AtCg00080 and AtCg00220 and AtCg00270 and AtCg00300 and AtCg00550 and AtCg00560 and AtCg00570 and AtCg00580 and AtCg00690 and AtCg00700.
- 2 H2O, water [chloroplast] + 4 H+, proton [chloroplast] + 4 Photon [chloroplast] + 2 Plastoquinone-9 [chloroplast] + 0.0101535 prot_G00236 [chloroplast] + 0.00851752 prot_G00247 [chloroplast] + 0.0043989 prot_G00294 [chloroplast] + 0.00585607 prot_G00357 [chloroplast] + 0.00411388 prot_G00602 [chloroplast] + 0.00354605 prot_G00645 [chloroplast] + 0.00334461 prot_G00899 [chloroplast] + 0.00721216 prot_G00996 [chloroplast] + 0.0106338 prot_G01424 [chloroplast] + 0.0266649 prot_G01579 [chloroplast] + 0.0170967 prot_G01637 [chloroplast] + 0.0033811 prot_G01673 [chloroplast] + 0.0118793 prot_G01719 [chloroplast] + 0.0144323 prot_P56761 [chloroplast] + 0.00342562 prot_P56779 [chloroplast] + 0.00150243 prot_P56781 [chloroplast] + 0.0025454 prot_P56782 [chloroplast] + 0.00239724 prot_P56790 [chloroplast] + 0.00163125 prot_P60129 [chloroplast] + 0.00139477 prot_P61839 [chloroplast] + 0.00161446 prot_P62095 [chloroplast] + 0.00152104 prot_P62100 [chloroplast] + 0.00138054 prot_P62109 [chloroplast] + 0.00172321 prot_P62113 [chloroplast] -> O2, oxygen [chloroplast] + 4 H+, proton [thylakoidLumen] + 2 Plastoquinol-9 [chloroplast]. photosystem II (EC 1.10.3.9), encoded by ATSah_0_CG10480 and ATSah_0_CG10980 and ATSah_0_CG11100 and ATSah_0_CG11620 and ATSah_0_1G15510 and ATSah_0_1G42560 and ATSah_0_1G60130 and ATSah_0_1G70900 and ATSah_0_2G15380 and ATSah_0_2G30860 and ATSah_0_3G30240 and ATSah_0_4G29200 and ATSah_0_5G64760 and AtCg00070 and AtCg00080 and AtCg00220 and AtCg00270 and AtCg00300 and AtCg00550 and AtCg00560 and AtCg00570 and AtCg00580 and AtCg00690 and AtCg00700.
- 2 H2O, water [chloroplast] + 4 H+, proton [chloroplast] + 4 Photon [chloroplast] + 2 Plastoquinone-9 [chloroplast] + 0.0101535 prot_G00236 [chloroplast] + 0.00851752 prot_G00247 [chloroplast] + 0.0043989 prot_G00294 [chloroplast] + 0.00585607 prot_G00357 [chloroplast] + 0.00411388 prot_G00602 [chloroplast] + 0.00354605 prot_G00645 [chloroplast] + 0.00334461 prot_G00899 [chloroplast] + 0.00721216 prot_G00996 [chloroplast] + 0.0106338 prot_G01424 [chloroplast] + 0.0266649 prot_G01579 [chloroplast] + 0.0170967 prot_G01637 [chloroplast] + 0.0118793 prot_G01662 [chloroplast] + 0.0033811 prot_G01701 [chloroplast] + 0.0144323 prot_P56761 [chloroplast] + 0.00342562 prot_P56779 [chloroplast] + 0.00150243 prot_P56781 [chloroplast] + 0.0025454 prot_P56782 [chloroplast] + 0.00239724 prot_P56790 [chloroplast] + 0.00163125 prot_P60129 [chloroplast] + 0.00139477 prot_P61839 [chloroplast] + 0.00161446 prot_P62095 [chloroplast] + 0.00152104 prot_P62100 [chloroplast] + 0.00138054 prot_P62109 [chloroplast] + 0.00172321 prot_P62113 [chloroplast] -> O2, oxygen [chloroplast] + 4 H+, proton [thylakoidLumen] + 2 Plastoquinol-9 [chloroplast]. photosystem II (EC 1.10.3.9), encoded by ATSah_0_CG10150 and ATSah_0_CG10480 and ATSah_0_CG10890 and ATSah_0_CG10980 and ATSah_0_1G15510 and ATSah_0_1G42560 and ATSah_0_1G60130 and ATSah_0_1G70900 and ATSah_0_2G15380 and ATSah_0_2G30860 and ATSah_0_3G30240 and ATSah_0_4G29200 and ATSah_0_5G64760 and AtCg00070 and AtCg00080 and AtCg00220 and AtCg00270 and AtCg00300 and AtCg00550 and AtCg00560 and AtCg00570 and AtCg00580 and AtCg00690 and AtCg00700.
- 2 H2O, water [chloroplast] + 4 H+, proton [chloroplast] + 4 Photon [chloroplast] + 2 Plastoquinone-9 [chloroplast] + 0.0101535 prot_G00236 [chloroplast] + 0.00851752 prot_G00247 [chloroplast] + 0.0043989 prot_G00294 [chloroplast] + 0.00585607 prot_G00357 [chloroplast] + 0.00411388 prot_G00602 [chloroplast] + 0.00354605 prot_G00645 [chloroplast] + 0.00334461 prot_G00899 [chloroplast] + 0.00721216 prot_G00996 [chloroplast] + 0.0106338 prot_G01424 [chloroplast] + 0.0266649 prot_G01579 [chloroplast] + 0.0033811 prot_G01591 [chloroplast] + 0.0118793 prot_G01662 [chloroplast] + 0.0170967 prot_G01712 [chloroplast] + 0.0144323 prot_P56761 [chloroplast] + 0.00342562 prot_P56779 [chloroplast] + 0.00150243 prot_P56781 [chloroplast] + 0.0025454 prot_P56782 [chloroplast] + 0.00239724 prot_P56790 [chloroplast] + 0.00163125 prot_P60129 [chloroplast] + 0.00139477 prot_P61839 [chloroplast] + 0.00161446 prot_P62095 [chloroplast] + 0.00152104 prot_P62100 [chloroplast] + 0.00138054 prot_P62109 [chloroplast] + 0.00172321 prot_P62113 [chloroplast] -> O2, oxygen [chloroplast] + 4 H+, proton [thylakoidLumen] + 2 Plastoquinol-9 [chloroplast]. photosystem II (EC 1.10.3.9), encoded by ATSah_0_CG10150 and ATSah_0_CG10480 and ATSah_0_CG10880 and ATSah_0_CG10990 and ATSah_0_1G15510 and ATSah_0_1G42560 and ATSah_0_1G60130 and ATSah_0_1G70900 and ATSah_0_2G15380 and ATSah_0_2G30860 and ATSah_0_3G30240 and ATSah_0_4G29200 and ATSah_0_5G64760 and AtCg00070 and AtCg00080 and AtCg00220 and AtCg00270 and AtCg00300 and AtCg00550 and AtCg00560 and AtCg00570 and AtCg00580 and AtCg00690 and AtCg00700.
- 2 H2O, water [chloroplast] + 4 H+, proton [chloroplast] + 4 Photon [chloroplast] + 2 Plastoquinone-9 [chloroplast] + 0.0101535 prot_G00236 [chloroplast] + 0.00851752 prot_G00247 [chloroplast] + 0.0043989 prot_G00294 [chloroplast] + 0.00585607 prot_G00357 [chloroplast] + 0.00411388 prot_G00602 [chloroplast] + 0.00354605 prot_G00645 [chloroplast] + 0.00334461 prot_G00899 [chloroplast] + 0.00721216 prot_G00996 [chloroplast] + 0.0106338 prot_G01424 [chloroplast] + 0.0266649 prot_G01579 [chloroplast] + 0.0170967 prot_G01606 [chloroplast] + 0.0033811 prot_G01701 [chloroplast] + 0.0118793 prot_G01704 [chloroplast] + 0.0144323 prot_P56761 [chloroplast] + 0.00342562 prot_P56779 [chloroplast] + 0.00150243 prot_P56781 [chloroplast] + 0.0025454 prot_P56782 [chloroplast] + 0.00239724 prot_P56790 [chloroplast] + 0.00163125 prot_P60129 [chloroplast] + 0.00139477 prot_P61839 [chloroplast] + 0.00161446 prot_P62095 [chloroplast] + 0.00152104 prot_P62100 [chloroplast] + 0.00138054 prot_P62109 [chloroplast] + 0.00172321 prot_P62113 [chloroplast] -> O2, oxygen [chloroplast] + 4 H+, proton [thylakoidLumen] + 2 Plastoquinol-9 [chloroplast]. photosystem II (EC 1.10.3.9), encoded by ATSah_0_CG10040 and ATSah_0_CG10480 and ATSah_0_CG10890 and ATSah_0_CG11090 and ATSah_0_1G15510 and ATSah_0_1G42560 and ATSah_0_1G60130 and ATSah_0_1G70900 and ATSah_0_2G15380 and ATSah_0_2G30860 and ATSah_0_3G30240 and ATSah_0_4G29200 and ATSah_0_5G64760 and AtCg00070 and AtCg00080 and AtCg00220 and AtCg00270 and AtCg00300 and AtCg00550 and AtCg00560 and AtCg00570 and AtCg00580 and AtCg00690 and AtCg00700.
- 2 H2O, water [chloroplast] + 4 H+, proton [chloroplast] + 4 Photon [chloroplast] + 2 Plastoquinone-9 [chloroplast] + 0.0101535 prot_G00236 [chloroplast] + 0.00851752 prot_G00247 [chloroplast] + 0.0043989 prot_G00294 [chloroplast] + 0.00585607 prot_G00357 [chloroplast] + 0.00411388 prot_G00602 [chloroplast] + 0.00354605 prot_G00645 [chloroplast] + 0.00334461 prot_G00899 [chloroplast] + 0.00721216 prot_G00996 [chloroplast] + 0.0106338 prot_G01424 [chloroplast] + 0.0266649 prot_G01579 [chloroplast] + 0.0033811 prot_G01673 [chloroplast] + 0.0118793 prot_G01704 [chloroplast] + 0.0170967 prot_G01712 [chloroplast] + 0.0144323 prot_P56761 [chloroplast] + 0.00342562 prot_P56779 [chloroplast] + 0.00150243 prot_P56781 [chloroplast] + 0.0025454 prot_P56782 [chloroplast] + 0.00239724 prot_P56790 [chloroplast] + 0.00163125 prot_P60129 [chloroplast] + 0.00139477 prot_P61839 [chloroplast] + 0.00161446 prot_P62095 [chloroplast] + 0.00152104 prot_P62100 [chloroplast] + 0.00138054 prot_P62109 [chloroplast] + 0.00172321 prot_P62113 [chloroplast] -> O2, oxygen [chloroplast] + 4 H+, proton [thylakoidLumen] + 2 Plastoquinol-9 [chloroplast]. photosystem II (EC 1.10.3.9), encoded by ATSah_0_CG10040 and ATSah_0_CG10480 and ATSah_0_CG10880 and ATSah_0_CG11100 and ATSah_0_1G15510 and ATSah_0_1G42560 and ATSah_0_1G60130 and ATSah_0_1G70900 and ATSah_0_2G15380 and ATSah_0_2G30860 and ATSah_0_3G30240 and ATSah_0_4G29200 and ATSah_0_5G64760 and AtCg00070 and AtCg00080 and AtCg00220 and AtCg00270 and AtCg00300 and AtCg00550 and AtCg00560 and AtCg00570 and AtCg00580 and AtCg00690 and AtCg00700.
- 2 H2O, water [chloroplast] + 4 H+, proton [chloroplast] + 4 Photon [chloroplast] + 2 Plastoquinone-9 [chloroplast] + 0.0101535 prot_G00236 [chloroplast] + 0.00851752 prot_G00247 [chloroplast] + 0.0043989 prot_G00294 [chloroplast] + 0.00585607 prot_G00357 [chloroplast] + 0.00411388 prot_G00602 [chloroplast] + 0.00354605 prot_G00645 [chloroplast] + 0.00334461 prot_G00899 [chloroplast] + 0.00721216 prot_G00996 [chloroplast] + 0.0106338 prot_G01424 [chloroplast] + 0.0266649 prot_G01579 [chloroplast] + 0.0033811 prot_G01591 [chloroplast] + 0.0170967 prot_G01637 [chloroplast] + 0.0118793 prot_G01704 [chloroplast] + 0.0144323 prot_P56761 [chloroplast] + 0.00342562 prot_P56779 [chloroplast] + 0.00150243 prot_P56781 [chloroplast] + 0.0025454 prot_P56782 [chloroplast] + 0.00239724 prot_P56790 [chloroplast] + 0.00163125 prot_P60129 [chloroplast] + 0.00139477 prot_P61839 [chloroplast] + 0.00161446 prot_P62095 [chloroplast] + 0.00152104 prot_P62100 [chloroplast] + 0.00138054 prot_P62109 [chloroplast] + 0.00172321 prot_P62113 [chloroplast] -> O2, oxygen [chloroplast] + 4 H+, proton [thylakoidLumen] + 2 Plastoquinol-9 [chloroplast]. photosystem II (EC 1.10.3.9), encoded by ATSah_0_CG10040 and ATSah_0_CG10480 and ATSah_0_CG10980 and ATSah_0_CG10990 and ATSah_0_1G15510 and ATSah_0_1G42560 and ATSah_0_1G60130 and ATSah_0_1G70900 and ATSah_0_2G15380 and ATSah_0_2G30860 and ATSah_0_3G30240 and ATSah_0_4G29200 and ATSah_0_5G64760 and AtCg00070 and AtCg00080 and AtCg00220 and AtCg00270 and AtCg00300 and AtCg00550 and AtCg00560 and AtCg00570 and AtCg00580 and AtCg00690 and AtCg00700.
- 2 H2O, water [chloroplast] + 4 H+, proton [chloroplast] + 4 Photon [chloroplast] + 2 Plastoquinone-9 [chloroplast] + 0.0101535 prot_G00236 [chloroplast] + 0.00851752 prot_G00247 [chloroplast] + 0.0043989 prot_G00294 [chloroplast] + 0.00585607 prot_G00357 [chloroplast] + 0.00411388 prot_G00602 [chloroplast] + 0.00354605 prot_G00645 [chloroplast] + 0.00334461 prot_G00899 [chloroplast] + 0.00721216 prot_G00996 [chloroplast] + 0.0106338 prot_G01424 [chloroplast] + 0.0266649 prot_G01623 [chloroplast] + 0.0118793 prot_G01662 [chloroplast] + 0.0033811 prot_G01701 [chloroplast] + 0.0170967 prot_G01712 [chloroplast] + 0.0144323 prot_P56761 [chloroplast] + 0.00342562 prot_P56779 [chloroplast] + 0.00150243 prot_P56781 [chloroplast] + 0.0025454 prot_P56782 [chloroplast] + 0.00239724 prot_P56790 [chloroplast] + 0.00163125 prot_P60129 [chloroplast] + 0.00139477 prot_P61839 [chloroplast] + 0.00161446 prot_P62095 [chloroplast] + 0.00152104 prot_P62100 [chloroplast] + 0.00138054 prot_P62109 [chloroplast] + 0.00172321 prot_P62113 [chloroplast] -> O2, oxygen [chloroplast] + 4 H+, proton [thylakoidLumen] + 2 Plastoquinol-9 [chloroplast]. photosystem II (EC 1.10.3.9), encoded by ATSah_0_CG10150 and ATSah_0_CG10560 and ATSah_0_CG10880 and ATSah_0_CG10890 and ATSah_0_1G15510 and ATSah_0_1G42560 and ATSah_0_1G60130 and ATSah_0_1G70900 and ATSah_0_2G15380 and ATSah_0_2G30860 and ATSah_0_3G30240 and ATSah_0_4G29200 and ATSah_0_5G64760 and AtCg00070 and AtCg00080 and AtCg00220 and AtCg00270 and AtCg00300 and AtCg00550 and AtCg00560 and AtCg00570 and AtCg00580 and AtCg00690 and AtCg00700.
- 2 H2O, water [chloroplast] + 4 H+, proton [chloroplast] + 4 Photon [chloroplast] + 2 Plastoquinone-9 [chloroplast] + 0.0101535 prot_G00236 [chloroplast] + 0.00851752 prot_G00247 [chloroplast] + 0.0043989 prot_G00294 [chloroplast] + 0.00585607 prot_G00357 [chloroplast] + 0.00411388 prot_G00602 [chloroplast] + 0.00354605 prot_G00645 [chloroplast] + 0.00334461 prot_G00899 [chloroplast] + 0.00721216 prot_G00996 [chloroplast] + 0.0106338 prot_G01424 [chloroplast] + 0.0033811 prot_G01701 [chloroplast] + 0.0118793 prot_G01704 [chloroplast] + 0.0170967 prot_G01712 [chloroplast] + 0.0266649 prot_G01737 [chloroplast] + 0.0144323 prot_P56761 [chloroplast] + 0.00342562 prot_P56779 [chloroplast] + 0.00150243 prot_P56781 [chloroplast] + 0.0025454 prot_P56782 [chloroplast] + 0.00239724 prot_P56790 [chloroplast] + 0.00163125 prot_P60129 [chloroplast] + 0.00139477 prot_P61839 [chloroplast] + 0.00161446 prot_P62095 [chloroplast] + 0.00152104 prot_P62100 [chloroplast] + 0.00138054 prot_P62109 [chloroplast] + 0.00172321 prot_P62113 [chloroplast] -> O2, oxygen [chloroplast] + 4 H+, proton [thylakoidLumen] + 2 Plastoquinol-9 [chloroplast]. photosystem II (EC 1.10.3.9), encoded by ATSah_0_CG10040 and ATSah_0_CG10660 and ATSah_0_CG10880 and ATSah_0_CG10890 and ATSah_0_1G15510 and ATSah_0_1G42560 and ATSah_0_1G60130 and ATSah_0_1G70900 and ATSah_0_2G15380 and ATSah_0_2G30860 and ATSah_0_3G30240 and ATSah_0_4G29200 and ATSah_0_5G64760 and AtCg00070 and AtCg00080 and AtCg00220 and AtCg00270 and AtCg00300 and AtCg00550 and AtCg00560 and AtCg00570 and AtCg00580 and AtCg00690 and AtCg00700.
- 2 H2O, water [chloroplast] + 4 H+, proton [chloroplast] + 4 Photon [chloroplast] + 2 Plastoquinone-9 [chloroplast] + 0.0101535 prot_G00236 [chloroplast] + 0.00851752 prot_G00247 [chloroplast] + 0.0043989 prot_G00294 [chloroplast] + 0.00585607 prot_G00357 [chloroplast] + 0.00411388 prot_G00602 [chloroplast] + 0.00354605 prot_G00645 [chloroplast] + 0.00334461 prot_G00899 [chloroplast] + 0.00721216 prot_G00996 [chloroplast] + 0.0106338 prot_G01424 [chloroplast] + 0.0266649 prot_G01623 [chloroplast] + 0.0170967 prot_G01637 [chloroplast] + 0.0033811 prot_G01701 [chloroplast] + 0.0118793 prot_G01704 [chloroplast] + 0.0144323 prot_P56761 [chloroplast] + 0.00342562 prot_P56779 [chloroplast] + 0.00150243 prot_P56781 [chloroplast] + 0.0025454 prot_P56782 [chloroplast] + 0.00239724 prot_P56790 [chloroplast] + 0.00163125 prot_P60129 [chloroplast] + 0.00139477 prot_P61839 [chloroplast] + 0.00161446 prot_P62095 [chloroplast] + 0.00152104 prot_P62100 [chloroplast] + 0.00138054 prot_P62109 [chloroplast] + 0.00172321 prot_P62113 [chloroplast] -> O2, oxygen [chloroplast] + 4 H+, proton [thylakoidLumen] + 2 Plastoquinol-9 [chloroplast]. photosystem II (EC 1.10.3.9), encoded by ATSah_0_CG10040 and ATSah_0_CG10560 and ATSah_0_CG10890 and ATSah_0_CG10980 and ATSah_0_1G15510 and ATSah_0_1G42560 and ATSah_0_1G60130 and ATSah_0_1G70900 and ATSah_0_2G15380 and ATSah_0_2G30860 and ATSah_0_3G30240 and ATSah_0_4G29200 and ATSah_0_5G64760 and AtCg00070 and AtCg00080 and AtCg00220 and AtCg00270 and AtCg00300 and AtCg00550 and AtCg00560 and AtCg00570 and AtCg00580 and AtCg00690 and AtCg00700.
- 2 H2O, water [chloroplast] + 4 H+, proton [chloroplast] + 4 Photon [chloroplast] + 2 Plastoquinone-9 [chloroplast] + 0.0101535 prot_G00236 [chloroplast] + 0.00851752 prot_G00247 [chloroplast] + 0.0043989 prot_G00294 [chloroplast] + 0.00585607 prot_G00357 [chloroplast] + 0.00411388 prot_G00602 [chloroplast] + 0.00354605 prot_G00645 [chloroplast] + 0.00334461 prot_G00899 [chloroplast] + 0.00721216 prot_G00996 [chloroplast] + 0.0106338 prot_G01424 [chloroplast] + 0.0033811 prot_G01591 [chloroplast] + 0.0266649 prot_G01623 [chloroplast] + 0.0118793 prot_G01704 [chloroplast] + 0.0170967 prot_G01712 [chloroplast] + 0.0144323 prot_P56761 [chloroplast] + 0.00342562 prot_P56779 [chloroplast] + 0.00150243 prot_P56781 [chloroplast] + 0.0025454 prot_P56782 [chloroplast] + 0.00239724 prot_P56790 [chloroplast] + 0.00163125 prot_P60129 [chloroplast] + 0.00139477 prot_P61839 [chloroplast] + 0.00161446 prot_P62095 [chloroplast] + 0.00152104 prot_P62100 [chloroplast] + 0.00138054 prot_P62109 [chloroplast] + 0.00172321 prot_P62113 [chloroplast] -> O2, oxygen [chloroplast] + 4 H+, proton [thylakoidLumen] + 2 Plastoquinol-9 [chloroplast]. photosystem II (EC 1.10.3.9), encoded by ATSah_0_CG10040 and ATSah_0_CG10560 and ATSah_0_CG10880 and ATSah_0_CG10990 and ATSah_0_1G15510 and ATSah_0_1G42560 and ATSah_0_1G60130 and ATSah_0_1G70900 and ATSah_0_2G15380 and ATSah_0_2G30860 and ATSah_0_3G30240 and ATSah_0_4G29200 and ATSah_0_5G64760 and AtCg00070 and AtCg00080 and AtCg00220 and AtCg00270 and AtCg00300 and AtCg00550 and AtCg00560 and AtCg00570 and AtCg00580 and AtCg00690 and AtCg00700.